One subsystem of 1382926.3 (emmamglass/Bacterial_Pathogens_GENRE_Database), a genome-scale metabolic model of Helicobacter pylori oki828: 6 reactions and 5 genes.
The model file names no subsystems; reactions are grouped by the subsystem or pathway that their identifiers have in BiGG, VMH, KEGG or MetaCyc, so a group may be only a fragment of its pathway.
The model names genes by KEGG entries, such as hpyh:HPOKI828_05675. These are probably homologs, not this organism's own genes.

1. Biotin:CoA ligase (AMP-forming), EC 6.2.1.11, 6.3.4.10, 6.3.4.11
   BIOT + ATP => Biotinyl-5-AMP + PPi  (cytosol)
   Genes: hpyh:HPOKI828_05675

2. Biotinyl-5'-AMP:apo-[carboxylase] ligase (AMP-forming), EC 6.3.4.10, 6.3.4.11, 6.3.4.15
   Apo-[carboxylase] + Biotinyl-5-AMP <=> Holo-[carboxylase] + AMP + 2 H+  (cytosol)
   Genes: hpyh:HPOKI828_05675

3. 6-Carboxyhexanoyl-Coa:L-Alanine C-Carboxyhexanoyltransferase (Decarboxylating), EC 2.3.1.47
   Pimeloyl-CoA + L-Alanine + H+ <=> 8-Amino-7-oxononanoate + CoA + CO2  (cytosol)
   Genes: hpye:HPOKI154_03070

4. 7,8-diaminonanoate transaminase, EC 2.6.1.62
   8-Amino-7-oxononanoate + S-Adenosyl-L-methionine <=> S-Adenosyl-4-methylthio-2-oxobutanoate + 7-8-Diaminononanoate  (cytosol)
   Genes: hpyh:HPOKI828_04945

5. 7,8-Diaminononanoate:carbon-dioxide cyclo-ligase, EC 6.3.3.3
   7-8-Diaminononanoate + ATP + CO2 => Dethiobiotin + ADP + Phosphate + 3 H+  (cytosol)
   Genes: hpye:HPOKI154_07890

6. S-Adenosyl-L-Methionine:Malonyl-Coa O-Methyltransferase, EC 2.1.1.197
   S-Adenosyl-L-methionine + Malonyl-CoA <=> Malonyl-CoA methyl ester + S-Adenosyl-homocysteine  (cytosol)
   Genes: hpye:HPOKI154_06340

Subsystem: Biotin metabolism